Cardiolipin Biosynthesis CL(i-14:0/i-14:0/a-15:0/i-24:0)[rac] (SMP0392589)

Organism: Homo sapiens
Category: Metabolite Pathway / Metabolic

Description
Cardiolipin (CL) is an important component of the inner mitochondrial membrane where it constitutes about 20% of the total lipid composition. It is essential for the optimal function of numerous enzymes that are involved in mitochondrial energy metabolism (Wikipedia). Cardiolipin biosynthesis occurs mainly in the mitochondria, but there also exists an alternative synthesis route for CDP-diacylglycerol that takes place in the endoplasmic reticulum. This second route may supplement this pathway. All membrane-localized enzymes are coloured dark green in the image. First, dihydroxyacetone phosphate (or glycerone phosphate) from glycolysis is used by the cytosolic enzyme glycerol-3-phosphate dehydrogenase [NAD(+)] to synthesize sn-glycerol 3-phosphate. Second, the mitochondrial outer membrane enzyme glycerol-3-phosphate acyltransferase esterifies an acyl-group to the sn-1 position of sn-glycerol 3-phosphate to form 1-acyl-sn-glycerol 3-phosphate (lysophosphatidic acid or LPA). Third, the enzyme 1-acyl-sn-glycerol-3-phosphate acyltransferase converts LPA into phosphatidic acid (PA or 1,2-diacyl-sn-glycerol 3-phosphate) by esterifying an acyl-group to the sn-2 position of the glycerol backbone. PA is then transferred to the inner mitochondrial membrane to continue cardiolipin synthesis. Fourth, magnesium-dependent phosphatidate cytidylyltransferase catalyzes the conversion of PA into CDP-diacylglycerol. Fifth, CDP-diacylglycerol--glycerol-3-phosphate 3-phosphatidyltransferase synthesizes phosphatidylglycerophosphate (PGP). Sixth, phosphatidylglycerophosphatase and protein-tyrosine phosphatase dephosphorylates PGP to form phosphatidylglycerol (PG). Last, cardiolipin synthase catalyzes the synthesis of cardiolipin by transferring a phosphatidyl group from a second CDP-diacylglycerol to PG. It requires a divalent metal cation cofactor.

Reactions among these elements
1. Dihydroxyacetone phosphate + NADH => Glycerol 3-phosphate + NAD; enzyme: Glycerol-3-phosphate dehydrogenase [NAD(+)], cytoplasmic (GPD1)
2. Isotetradecanoyl-CoA + Glycerol 3-phosphate => Coenzyme A + LysoPA(i-14:0/0:0); enzyme: Glycerol-3-phosphate acyltransferase (GPAM)
3. LysoPA(i-14:0/0:0) + Isotetradecanoyl-CoA => PA(i-14:0/i-14:0) + Coenzyme A; enzyme: 1-Acyl-sn-glycerol-3-phosphate acyltransferase epsilon (AGPAT5)
4. Cytidine triphosphate + PA(i-14:0/i-14:0) => Pyrophosphate + CDP-DG(i-14:0/i-14:0); enzyme: Phosphatidate cytidylyltransferase 2 (CDS2)
5. CDP-DG(i-14:0/i-14:0) + Glycerol 3-phosphate => PGP(i-14:0/i-14:0) + Cytidine monophosphate; enzyme: CDP-diacylglycerol--glycerol-3-phosphate 3-phosphatidyltransferase, mitochondrial (PGS1)

Proteins
Glycerol-3-phosphate dehydrogenase [NAD(+)], cytoplasmic (GPD1, P21695); 1-Acyl-sn-glycerol-3-phosphate acyltransferase epsilon (AGPAT5, Q9NUQ2); Phosphatidate cytidylyltransferase 2 (CDS2, O95674); CDP-diacylglycerol--glycerol-3-phosphate 3-phosphatidyltransferase, mitochondrial (PGS1, Q32NB8); Phosphatidylglycerophosphatase and protein-tyrosine phosphatase 1 (PTPMT1, Q8WUK0); Cardiolipin synthase (CRLS1, Q9UJA2)

Metabolites
CDP-DG(a-15:0/i-24:0); CDP-DG(i-14:0/i-14:0); Cytidine monophosphate; Cytidine triphosphate; Dihydroxyacetone phosphate; Glycerol 3-phosphate; Isotetradecanoyl-CoA; LysoPA(i-14:0/0:0); NAD; NADH; PA(i-14:0/i-14:0); PG(16:0/16:0); PGP(i-14:0/i-14:0)

References
PMID 16678169, PMID 21173190, PMID 22409430, PMID 16460752, PMID 24549054, PMID 7772607, PMID 14702039, PMID 17974005